Pathway: Starch and sucrose metabolism - Leptolyngbya sp. O-77
KEGG pathway let00500
Organism: Leptolyngbya sp. O-77 (Prokaryotes > Bacteria > Cyanobacteriota > Leptolyngbya)
Projected from a reference pathway through KEGG orthologs, so not all of it need apply to this organism.
Class: Metabolism > Carbohydrate metabolism

[Glycogen biosynthesis, glucose-1P => glycogen/starch (module M00854, complete in this genome)]
1. D-Glucose 1-phosphate => UDP-glucose. Reaction R00289. No gene is listed for this step.
2. UDP-glucose => Amylose. UDP-glucose + Amylose <=> UDP + Amylose (R00292, EC 2.4.1.11). Catalysed by glycogen synthase: neoD (O77CONTIG1_00523).
3. From the substrate of step 1: D-Glucose 1-phosphate => ADP-glucose. ATP + D-Glucose 1-phosphate <=> Diphosphate + ADP-glucose (R00948, EC 2.7.7.27). Catalysed by glucose-1-phosphate adenylyltransferase: glgC (O77CONTIG1_04292).
4. ADP-glucose => Amylose. ADP-glucose + Amylose <=> ADP + Amylose (R02421, EC 2.4.1.21). Catalysed by starch synthase: glgA_1 (O77CONTIG1_00635), glgA_2 (O77CONTIG1_02067).
5. Amylose <=> Starch (R02110, EC 2.4.1.18). Catalysed by 1,4-alpha-glucan branching enzyme: glgB (O77CONTIG1_00257), amyX (O77CONTIG1_01500); 1,4-alpha-glucan branching enzyme: O77CONTIG1_02660.

[Glycogen degradation, glycogen => glucose-6P (module M00855, partly present)]
1. Starch => D-Glucose 1-phosphate. Starch + Orthophosphate <=> Amylose + D-Glucose 1-phosphate (R02111, EC 2.4.1.1). Catalysed by glycogen phosphorylase: malP_1 (O77CONTIG1_00441), malP_2 (O77CONTIG1_01682), glgP (O77CONTIG1_03389), malP_3 (O77CONTIG1_04657); 4-alpha-glucanotransferase: malQ (O77CONTIG1_03572).
2. D-Glucose 1-phosphate <=> D-Glucose 6-phosphate (R08639, EC 5.4.2.2). Catalysed by phosphoglucomutase: pgm (O77CONTIG1_04851).

[Further reactions]
- D-Glucose 1-phosphate => CDP-glucose. CTP + D-Glucose 1-phosphate <=> Diphosphate + CDP-glucose (R00956, EC 2.7.7.33). Catalysed by glucose-1-phosphate cytidylyltransferase: rfbF (O77CONTIG1_01354).
- D-Glucose => D-Glucose 6-phosphate. ATP + D-Glucose <=> ADP + D-Glucose 6-phosphate (R00299, EC 2.7.1.2). Catalysed by glucokinase: glk (O77CONTIG1_00529); glucokinase: glkA (O77CONTIG1_04604).
- D-Glucose 6-phosphate <=> D-Fructose 6-phosphate (R00771, EC 5.3.1.9). Catalysed by glucose-6-phosphate isomerase: pgi (O77CONTIG1_01121).
- Cellobiose => D-Glucose. Cellobiose + H2O <=> 2 D-Glucose (R00306, EC 3.2.1.21). Catalysed by beta-glucosidase: ybbD (O77CONTIG1_04913); beta-glucosidase: bglA (O77CONTIG1_01186).
- Cellulose => Cellodextrin. Cellulose + H2O <=> Cellulose + Cellodextrin (R11307, EC 3.2.1.4). Catalysed by endoglucanase: O77CONTIG1_02053, O77CONTIG1_02914.
- Cellodextrin => Cellobiose + D-Glucose. Cellodextrin + (n-2) H2O <=> (n-2) D-Glucose + Cellobiose (R02887, EC 3.2.1.21). Catalysed by beta-glucosidase: ybbD; beta-glucosidase: bglA.
- Cellodextrin <=> Cellobiose (R11308, EC 3.2.1.4). Catalysed by endoglucanase: O77CONTIG1_02053, O77CONTIG1_02914.
- Starch <=> Dextrin + Maltose (R02112, EC 3.2.1.1, 3.2.1.133). Catalysed by alpha-amylase: amyS (O77CONTIG1_01039), tam (O77CONTIG1_04879); cyclomaltodextrinase / maltogenic alpha-amylase / neopullulanase: nplT (O77CONTIG1_03659).
- Maltose => D-Glucose + Amylose. Amylose + n D-Glucose <=> n Maltose (R05196, EC 2.4.1.25). Catalysed by 4-alpha-glucanotransferase: malQ.
- Cyclomaltodextrin => Maltodextrin. Cyclomaltodextrin + H2O <=> Maltodextrin (R03122, EC 3.2.1.54). Catalysed by cyclomaltodextrinase / maltogenic alpha-amylase / neopullulanase: nplT.
- Maltodextrin => Maltose. Maltodextrin + H2O <=> Maltose (R11262, EC 3.2.1.1, 3.2.1.133). Catalysed by alpha-amylase: amyS, tam; cyclomaltodextrinase / maltogenic alpha-amylase / neopullulanase: nplT.
- UDP-glucose => Sucrose 6'-phosphate. UDP-glucose + D-Fructose 6-phosphate <=> UDP + Sucrose 6'-phosphate (R00766, EC 2.4.1.14). Catalysed by sucrose-phosphate synthase: mfpsA_1 (O77CONTIG1_00929).
- Sucrose 6'-phosphate => Sucrose. Sucrose 6'-phosphate + H2O <=> Sucrose + Orthophosphate (R00805, EC 3.1.3.24). Catalysed by sucrose-6-phosphatase: mfppA (O77CONTIG1_04515).
- D-Fructose => D-Fructose 6-phosphate. ATP + D-Fructose <=> ADP + D-Fructose 6-phosphate (R00760, EC 2.7.1.4). Catalysed by fructokinase: iolC (O77CONTIG1_04491).
- beta-D-Glucoside => D-Glucose. beta-D-Glucoside + H2O <=> D-Glucose + ROH (R03527, EC 3.2.1.21). Catalysed by beta-glucosidase: ybbD; beta-glucosidase: bglA.

[Compounds on the reference map, across all species]
UDP-glucose; D-Glucose; D-Fructose 6-phosphate; Sucrose; D-Glucose 6-phosphate; D-Fructose; D-Glucose 1-phosphate; Cellobiose; Maltose; Isomaltose; Starch; Dextran; GDP-glucose; ADP-glucose; CDP-glucose; beta-D-Glucose 1-phosphate; alpha,alpha'-Trehalose 6-phosphate; Amylose; Dextrin; Cellulose; beta-D-Glucoside; 1,3-beta-D-Glucan; Cyclomaltodextrin; alpha,alpha-Trehalose; alpha-D-Glucose 1,6-bisphosphate; Levanbiose; Cellodextrin; Maltodextrin; Sucrose 6'-phosphate; Maltose 6'-phosphate; (2,1-beta-D-Fructosyl)n; 6-Phospho-beta-D-glucosyl-(1,4)-D-glucose; 3-Ketosucrose; Levan; 1-alpha-D-[(1->4)-alpha-D-Glucosyl](n-1)-alpha-D-glucopyranoside; Sucrose 6-phosphate; alpha-Maltose 1-phosphate

[Modules complete in this genome]
- Glycogen biosynthesis, glucose-1P => glycogen/starch (M00854)

[Related pathways]
- Glycolysis / Gluconeogenesis; Amino sugar and nucleotide sugar metabolism
